5-aminoimidazole ribonucleotide biosynthesis I in an organism or community that the file does not name
Subsystem of Andres (Talon-Jost/SynCom), a genome-scale metabolic model of an organism or community that the file does not name. It holds 5 reactions and 4 genes.

- H2O + L-Glutamine + PRPP => PPi + H+ + L-Glutamate + 5-Phosphoribosylamine in the cytosol. 5-phosphoribosylamine:diphosphate phospho-alpha-D-ribosyltransferase (glutamate-amidating) (EC 2.4.2.14), encoded by gnl_DSMZ_unitig_0_quiver_consensus_2223158_2224618.
- ATP + Glycine + 5-Phosphoribosylamine => Phosphate + H+ + ADP + GAR in the cytosol. 5-Phospho-D-ribosylamine:glycine ligase (ADP-forming) (EC 6.3.4.13, 6.3.1.3), encoded by gnl_DSMZ_unitig_0_quiver_consensus_754848_753562.
- 10-Formyltetrahydrofolate + GAR <=> H+ + Tetrahydrofolate + N-Formyl-GAR in the cytosol. 10-Formyltetrahydrofolate:5'-phosphoribosylglycinamide formyltransferase (EC 2.1.2.2), encoded by gnl_DSMZ_unitig_0_quiver_consensus_5104951_5105571.
- H2O + ATP + L-Glutamine + N-Formyl-GAR => Phosphate + H+ + ADP + L-Glutamate + 5'-Phosphoribosylformylglycinamidine in the cytosol. 5'-Phosphoribosylformylglycinamide:L-glutamine amido-ligase (ADP-forming) (EC 6.3.5.3), no gene assigned.
- ATP + 5'-Phosphoribosylformylglycinamidine => Phosphate + H+ + ADP + AIR in the cytosol. 2-(Formamido)-N1-(5-phosphoribosyl)acetamidine cyclo-ligase (ADP-forming) (EC 6.3.3.1), encoded by gnl_DSMZ_unitig_0_quiver_consensus_5103866_5104906.

Genes: gnl_DSMZ_unitig_0_quiver_consensus_2223158_2224618, gnl_DSMZ_unitig_0_quiver_consensus_754848_753562, gnl_DSMZ_unitig_0_quiver_consensus_5103866_5104906, gnl_DSMZ_unitig_0_quiver_consensus_5104951_5105571